# alpha-Linolenic acid metabolism - Thalassotalea sp. PS06
KEGG pathway thap00592
Organism: Thalassotalea sp. PS06 (Prokaryotes > Bacteria > other Gammaproteobacteria > Thalassotalea)
The steps and any description are KEGG's general ones. This genome's genes are matched to them by orthology.
Class: Metabolism > Lipid metabolism

Reactions
* 3-Oxo-OPC8-CoA => OPC6-CoA. OPC6-CoA + Acetyl-CoA <=> CoA + 3-Oxo-OPC8-CoA (R07891, EC 2.3.1.16). Catalysed by acetyl-CoA acyltransferase: fadA (FNC98_02080), fadI (FNC98_10760).
* 3-Oxo-OPC6-CoA => OPC4-CoA. OPC4-CoA + Acetyl-CoA <=> CoA + 3-Oxo-OPC6-CoA (R07895, EC 2.3.1.16). Catalysed by acetyl-CoA acyltransferase: fadA, fadI.
* 3-Oxo-OPC4-CoA => (+)-7-Isojasmonic acid CoA. (+)-7-Isojasmonic acid CoA + Acetyl-CoA <=> CoA + 3-Oxo-OPC4-CoA (R07899, EC 2.3.1.16). Catalysed by acetyl-CoA acyltransferase: fadA, fadI.
* Phosphatidylcholine => (9Z,12Z,15Z)-Octadecatrienoic acid. Phosphatidylcholine + H2O <=> 1-Acyl-sn-glycero-3-phosphocholine + (9Z,12Z,15Z)-Octadecatrienoic acid (R07859, EC 3.1.1.4). Catalysed by phospholipase A1/A2: FNC98_00270.
* Phosphatidylcholine => (9Z,12Z,15Z)-Octadecatrienoic acid. Phosphatidylcholine + H2O <=> 2-Acyl-sn-glycero-3-phosphocholine + (9Z,12Z,15Z)-Octadecatrienoic acid (R07860, EC 3.1.1.32). Catalysed by phospholipase A1/A2: FNC98_00270.
